One subsystem of Lactobacillus plantarum strain RI-113 (Tjmoutinho/Lactobacillus), a genome-scale metabolic model of Lactiplantibacillus plantarum: 16 reactions and 15 genes.
The model file names no subsystems; reactions are grouped by the subsystem or pathway that their identifiers have in BiGG, VMH, KEGG or MetaCyc, so a group may be only a fragment of its pathway.

1. ATP:shikimate 3-phosphotransferase, EC 2.7.1.71
   ATP + Shikimate <=> ADP + H+ + 3-phosphoshikimate  (cytosol)
   Genes: 1590_._384_._peg_._878

2. Phosphoenolpyruvate:3-phosphoshikimate 5-O-(1-carboxyvinyl)-transferase, EC 2.5.1.19
   Phosphoenolpyruvate + 3-phosphoshikimate => Phosphate + 5-O--1-Carboxyvinyl-3-phosphoshikimate  (cytosol)

3. 5-O-(1-Carboxyvinyl)-3-phosphoshikimate phosphate-lyase (chorismate-forming), EC 4.2.3.5
   5-O--1-Carboxyvinyl-3-phosphoshikimate => Phosphate + Chorismate  (cytosol)
   Genes: 1590_._384_._peg_._874

4. Chorismate pyruvate-lyase (amino-accepting), EC 4.1.3.27
   L-Glutamine + Chorismate => Pyruvate + L-Glutamate + H+ + Anthranilate  (cytosol)
   Genes: 1590_._384_._peg_._1210

5. N-(5-Phospho-D-ribosyl)anthranilate:pyrophosphate phosphoribosyl-transferase, EC 2.4.2.18
   Anthranilate + PRPP => PPi + H+ + N-5-phosphoribosyl-anthranilate  (cytosol)
   Genes: 1590_._384_._peg_._1208

6. N-(5-Phospho-beta-D-ribosyl)anthranilate ketol-isomerase, EC 5.3.1.24
   N-5-phosphoribosyl-anthranilate <=> 1-(2-carboxyphenylamino)-1-deoxyribulose 5-phosphate  (cytosol)
   Genes: 1590_._384_._peg_._1206

7. 1-(2-Carboxyphenylamino)-1-deoxy-D-ribulose-5-phosphate carboxy-lyase(cyclizing), EC 4.1.1.48
   H+ + 1-(2-carboxyphenylamino)-1-deoxyribulose 5-phosphate => H2O + CO2 + Indoleglycerol phosphate  (cytosol)
   Genes: 1590_._384_._peg_._1207

8. (1S,2R)-1-C-(indol-3-yl)glycerol 3-phosphate D-glyceraldehyde-3-phosphate-lyase, EC 4.1.2.8, 4.2.1.20
   Indoleglycerol phosphate <=> Glyceraldehyde3-phosphate + indol  (cytosol)
   Genes: 1590_._384_._peg_._1204 and 1590_._384_._peg_._1205

9. L-serine hydro-lyase (adding indole; L-tryptophan-forming), EC 4.2.1.122, 4.2.1.20
   L-Serine + indol => H2O + L-Tryptophan  (cytosol)
   Genes: 1590_._384_._peg_._1204 and 1590_._384_._peg_._1205

10. chorismate pyruvate-lyase (amino-accepting; anthranilate-forming), EC 4.1.3.27
   NH3 + Chorismate => H2O + Pyruvate + H+ + Anthranilate  (cytosol)
   Genes: 1590_._384_._peg_._1210

11. Prephenate:NAD+ oxidoreductase(decarboxylating), EC 1.3.1.12
   NAD + Prephenate => NADH + CO2 + p-hydroxyphenylpyruvate  (cytosol)
   Genes: 1590_._384_._peg_._877

12. Prephenate:NADP+ oxidoreductase(decarboxylating), EC 1.3.1.13
   NADP + Prephenate => NADPH + CO2 + p-hydroxyphenylpyruvate  (cytosol)
   Genes: 1590_._384_._peg_._877

13. Shikimate:NADP+ 3-oxidoreductase, EC 1.1.1.25, 1.1.1.282
   NADP + Shikimate <=> NADPH + H+ + 3-Dehydroshikimate  (cytosol)
   Genes: 1590_._384_._peg_._2857 or 1590_._384_._peg_._2858 or 1590_._384_._peg_._2861

14. Phosphoenolpyruvate:D-erythrose-4-phosphate C-(1-carboxyvinyl)transferase (phosphate hydrolysing, 2-carboxy-2-oxoethyl-forming), EC 2.5.1.54, 4.1.2.15
   H2O + Phosphoenolpyruvate + D-Erythrose4-phosphate => Phosphate + DAHP  (cytosol)
   Genes: 1590_._384_._peg_._1693

15. 2-Dehydro-3-deoxy-D-arabino-heptonate 7-phosphate phosphate-lyase (cyclyzing), EC 4.2.3.4
   DAHP => Phosphate + 5-Dehydroquinate  (cytosol)
   Genes: 1590_._384_._peg_._1692

16. 3-Dehydroquinate hydro-lyase, EC 4.2.1.10
   5-Dehydroquinate => H2O + 3-Dehydroshikimate  (cytosol)
   Genes: 1590_._384_._peg_._2862

Genes: 1590_._384_._peg_._1204, 1590_._384_._peg_._1205, 1590_._384_._peg_._878, 1590_._384_._peg_._877, 1590_._384_._peg_._1692, 1590_._384_._peg_._1210, 1590_._384_._peg_._2857, 1590_._384_._peg_._2858, 1590_._384_._peg_._2861, 1590_._384_._peg_._874, 1590_._384_._peg_._1206, 1590_._384_._peg_._1208, 1590_._384_._peg_._2862, 1590_._384_._peg_._1693, 1590_._384_._peg_._1207

Subsystem: Phenylalanine, tyrosine and tryptophan biosynthesis